Sulfur relay system - Bacillus thuringiensis Al Hakam
KEGG pathway btl04122
Organism: Bacillus thuringiensis Al Hakam (Prokaryotes > Bacteria > Bacilli > Bacillus)
The steps and any description are KEGG's general ones. This genome's genes are matched to them by orthology.
Class: Genetic Information Processing > Folding, sorting and degradation

Ubiquitin and ubiquitin-like proteins (Ubls) are signalling messengers that control many cellular functions, such as cell proliferation, apoptosis, and DNA repair. It is suggested that Ub-protein modification evolved from prokaryotic sulfurtransfer systems. Molybdenum cofactor (Moco) and thiamin are sulfur-containing cofactors whose biosynthesis includes a key sulfur transfer step that uses unique sulfur carrier proteins, MoaD and ThiS. Ubiquitin, MoaD, and ThiS are all structurally related proteins whose C-termini are activated through adenylation by homologous E1-like enzymes. s2T biosynthesis may share similar chemistry with Moco and thiamin synthesis. In Saccharomyces cerevisiae, Urm1 and Uba4 function as part of a ubl protein conjugation system, though they have sequence homology to bacterial sulfur-transfer enzymes and the ability to function in sulfur transfer.

[Interactions and regulation (reference wiring, genes placed by orthology)]
  Key: -> activation, -| inhibition, => induced expression, =| repressed expression, --- binding, -+- dissociation, ..> indirect effect, -/- lost interaction, ... state change.
  nifS/BALH_3979 [iscS]/BALH_4226 [iscS] -> BALH_1424 [TST]
  nifS/BALH_3979 [iscS]/BALH_4226 [iscS] -> BALH_0707 [tusA]
  moaD --- moeB/BALH_3206 [moeB]
  moaD -> moaE/BALH_3204 [MOCS2B]
  nifS/BALH_3979 [iscS]/BALH_4226 [iscS] -> moeB/BALH_3206 [moeB]
  nifS/BALH_3979 [iscS]/BALH_4226 [iscS] -> thiI
  thiI --- thiF
  thiS -> thiF

[Genes]
  BALH_3979: aminotransferase, class V [K04487; EC 2.8.1.7]
  nifS (BALH_4012): cystathionine gamma-lyase [K04487; EC 2.8.1.7]
  BALH_4226: cysteine desulfhydrase, aminotransferase class V [K04487; EC 2.8.1.7]
  BALH_1424: thiosulfate sulfurtransferase [K01011; EC 2.8.1.1, 2.8.1.2]
  BALH_0707: conserved hypothetical protein [K04085; EC 2.8.1.-]
  trmU (BALH_3978): tRNA (5-methylaminomethyl-2-thiouridylate)-methyltransferase [K00566; EC 2.8.1.13]
  moaE (BALH_1898): molybdopterin converting factor, subunit 2 [K03635; EC 2.8.1.12]
  BALH_3204: molybdopterin converting factor, subunit 2 [K03635; EC 2.8.1.12]
  moaE (BALH_4293): molybdopterin synthase subunit MoaE [K03635; EC 2.8.1.12]
  moaA (BALH_1893): GTP cyclohydrolase subunit MoaA [K03639; EC 4.1.99.22]
  moaA (BALH_3208): molybdenum cofactor biosynthesis protein A [K03639; EC 4.1.99.22]
  moaA (BALH_4298): GTP cyclohydrolase subunit MoaA [K03639; EC 4.1.99.22]
  moaD (BALH_1899): molybdopterin synthase subunit MoaD [K03636]
  moaD (BALH_4292): molybdopterin converting factor, subunit 1 [K03636]
  moeB (BALH_1894): molybdopterin biosynthesis protein [K21029; EC 2.7.7.80]
  BALH_3206: molybdopterin biosynthesis protein [K21029; EC 2.7.7.80]
  moeB (BALH_4297): molybdopterin biosynthesis protein [K21029; EC 2.7.7.80]
  moaC (BALH_4296): GTP cyclohydrolase subunit MoaC [K03637; EC 4.6.1.17]
  mobB (BALH_4339): molybdenum cofactor biosynthesis protein B [K03638; EC 2.7.7.75]
  thiI (BALH_4225): thiamine biosynthesis protein [K03151; EC 2.8.1.4]
  thiS (BALH_0668): thiamine biosynthesis protein [K03154]
  thiF (BALH_0670): thiamine biosynthesis protein [K03148; EC 2.7.7.73]
